# Cardiolipin Biosynthesis CL(22:6(4Z,7Z,10Z,13Z,16Z,19Z)/18:0/22:6(4Z,7Z,10Z,13Z,16Z,19Z)/18:2(9Z,12Z)) (SMP0080375, PW081391)

Organism: Bos taurus
Category: Metabolic

## Description
Cardiolipin (CL) is an important component of the inner mitochondrial membrane where it constitutes about 20% of the total lipid composition. It is essential for the optimal function of numerous enzymes that are involved in mitochondrial energy metabolism. (Wikipedia) Cardiolipin biosynthesis occurs mainly in the mitochondria, but there also exists an alternative synthesis route for CDP-diacylglycerol that takes place in the endoplasmic reticulum. This second route may supplement this pathway. All membrane-localized enzymes are coloured dark green in the image. First, dihydroxyacetone phosphate (or glycerone phosphate) from glycolysis is used by the cytosolic enzyme glycerol-3-phosphate dehydrogenase [NAD(+)] to synthesize sn-glycerol 3-phosphate. Second, the mitochondrial outer membrane enzyme glycerol-3-phosphate acyltransferase esterifies an acyl-group to the sn-1 position of sn-glycerol 3-phosphate to form 1-acyl-sn-glycerol 3-phosphate (lysophosphatidic acid or LPA). Third, the enzyme 1-acyl-sn-glycerol-3-phosphate acyltransferase converts LPA into phosphatidic acid (PA or 1,2-diacyl-sn-glycerol 3-phosphate) by esterifying an acyl-group to the sn-2 position of the glycerol backbone. PA is then transferred to the inner mitochondrial membrane to continue cardiolipin synthesis. Fourth, magnesium-dependent phosphatidate cytidylyltransferase catalyzes the conversion of PA into CDP-diacylglycerol. Fifth, CDP-diacylglycerol--glycerol-3-phosphate 3-phosphatidyltransferase synthesizes phosphatidylglycerophosphate (PGP). Sixth, phosphatidylglycerophosphatase and protein-tyrosine phosphatase dephosphorylates PGP to form phosphatidylglycerol (PG). Last, cardiolipin synthase catalyzes the synthesis of cardiolipin by transferring a phosphatidyl group from a second CDP-diacylglycerol to PG. It requires a divalent metal cation cofactor.

## Steps
1. NADH + Dihydroxyacetone phosphate + Hydrogen Ion => NAD + Glycerol 3-phosphate; catalyst: Glycerol-3-phosphate dehydrogenase [NAD(+)], cytoplasmic (GPD1)
2. Docosahexaenoyl-CoA + Glycerol 3-phosphate => Coenzyme A + LPA(22:6(4Z,7Z,10Z,13Z,16Z,19Z)/0:0); catalyst: Dihydroxyacetone phosphate acyltransferase (GNPAT)
3. Stearoyl-CoA + LPA(22:6(4Z,7Z,10Z,13Z,16Z,19Z)/0:0) => Coenzyme A + PA(22:6(4Z,7Z,10Z,13Z,16Z,19Z)/18:0); catalyst: 1-acyl-sn-glycerol-3-phosphate acyltransferase delta (AGPAT4)
4. Transport: PA(22:6(4Z,7Z,10Z,13Z,16Z,19Z)/18:0) [Mitochondrial Outer Membrane] => PA(22:6(4Z,7Z,10Z,13Z,16Z,19Z)/18:0) [Mitochondrial Inner Membrane]
5. Cytidine triphosphate + PA(22:6(4Z,7Z,10Z,13Z,16Z,19Z)/18:0) => Pyrophosphate + CDP-DG(22:6(4Z,7Z,10Z,13Z,16Z,19Z)/18:0); catalyst: Phosphatidate cytidylyltransferase 2 (CDS2); EC 2.7.7.41
6. Glycerol 3-phosphate + CDP-DG(22:6(4Z,7Z,10Z,13Z,16Z,19Z)/18:0) => Cytidine monophosphate + PGP(22:6(4Z,7Z,10Z,13Z,16Z,19Z)/18:0); catalyst: CDP-diacylglycerol--glycerol-3-phosphate 3-phosphatidyltransferase, mitochondrial (PGS1); EC 2.7.8.5
7. Water + PGP(22:6(4Z,7Z,10Z,13Z,16Z,19Z)/18:0) => PG(22:6(4Z,7Z,10Z,13Z,16Z,19Z)/18:0) + Phosphate; catalyst: Protein tyrosine phosphatase, mitochondrial 1 (PTPMT1)
8. PG(22:6(4Z,7Z,10Z,13Z,16Z,19Z)/18:0) + CDP-DG(22:6(4Z,7Z,10Z,13Z,16Z,19Z)/18:2(9Z,12Z)) => Cytidine monophosphate + CL(22:6(4Z,7Z,10Z,13Z,16Z,19Z)/18:0/22:6(4Z,7Z,10Z,13Z,16Z,19Z)/18:2(9Z,12Z)); catalyst: CRLS1 protein (CRLS1)

## Linked pathways
Glycolysis via Dihydroxyacetone phosphate

## Proteins
Glycerol-3-phosphate dehydrogenase [NAD(+)], cytoplasmic (GPD1, Q5EA88); Phosphatidate cytidylyltransferase 2 (CDS2, A0JNC1); Dihydroxyacetone phosphate acyltransferase (GNPAT, A4IF87); CDP-diacylglycerol--glycerol-3-phosphate 3-phosphatidyltransferase, mitochondrial (PGS1, Q2KJ28); CRLS1 protein (CRLS1, A5PJS7); Protein tyrosine phosphatase, mitochondrial 1 (PTPMT1, Q2NKZ7); 1-acyl-sn-glycerol-3-phosphate acyltransferase delta (AGPAT4, Q5E9R2)

## Metabolites
CDP-DG(22:6(4Z,7Z,10Z,13Z,16Z,19Z)/18:0); CDP-DG(22:6(4Z,7Z,10Z,13Z,16Z,19Z)/18:2(9Z,12Z)); CL(22:6(4Z,7Z,10Z,13Z,16Z,19Z)/18:0/22:6(4Z,7Z,10Z,13Z,16Z,19Z)/18:2(9Z,12Z)); Coenzyme A; Cytidine monophosphate; Cytidine triphosphate; Dihydroxyacetone phosphate; Docosahexaenoyl-CoA; Glycerol 3-phosphate; Hydrogen Ion; LPA(22:6(4Z,7Z,10Z,13Z,16Z,19Z)/0:0); NAD; NADH; PA(22:6(4Z,7Z,10Z,13Z,16Z,19Z)/18:0); PG(22:6(4Z,7Z,10Z,13Z,16Z,19Z)/18:0); PGP(22:6(4Z,7Z,10Z,13Z,16Z,19Z)/18:0); Phosphate; Pyrophosphate; Stearoyl-CoA; Water